Ralstonia solanacearum GMI1000 SEED model (ModelSEED/ProjectNotebooks): Fatty Acid Biosynthesis FASII
Organism: Ralstonia pseudosolanacearum GMI1000
40 reactions and 16 genes.

1. (3R)-3-Hydroxybutanoyl-[acyl-carrier-protein] hydro-lyase (rxn05333), EC 2.3.1.85
   (R)-3-Hydroxydecanoyl-[acyl-carrier protein] <=> H2O + (2E)-Decenoyl-[acp]  (cytosol)
   Genes: peg.1415

2. Decanoyl-[acyl-carrier protein]:malonyl-CoA (rxn05356), EC 1.3.1.10
   NADPH + H+ + (2E)-Decenoyl-[acp] => NADP + Decanoyl-ACP  (cytosol)
   Genes: peg.3745

3. Decanoyl-[acyl-carrier protein]:malonyl-[acyl-carrier-protein] (rxn05348), EC 2.3.1.41
   H+ + Decanoyl-ACP + Malonyl-acyl-carrierprotein- => CO2 + 3-oxododecanoyl-acp + ACP  (cytosol)
   Genes: peg.1050 and peg.1054

4. (3R)-3-Hydroxydodecanoyl-[acyl-carrier-protein]:NADP+ oxidoreductase (rxn05340), EC 1.1.1.100
   NADP + D-3-Hydroxydodecanoyl-[acp] <=> NADPH + H+ + 3-oxododecanoyl-acp  (cytosol)
   Genes: (peg.1052) or (peg.2186) or (peg.536)

5. acetyl-CoA:[acyl-carrier-protein] S-acetyltransferase (rxn05349), EC 2.3.1.38
   Acetyl-CoA + ACP <=> CoA + Acetyl-ACP  (cytosol)
   Genes: peg.1050 and peg.1054

6. Acyl-[acyl-carrier-protein]:malonyl-[acyl-carrier-protein] (rxn05347), EC 2.3.1.41
   H+ + Malonyl-acyl-carrierprotein- + Acetyl-ACP => CO2 + Acetoacetyl-ACP + ACP  (cytosol)
   Genes: peg.1050 and peg.1054

7. (3R)-3-Hydroxybutanoyl-[acyl-carrier protein]:NADP+ oxidoreductase (rxn05339), EC 1.1.1.100
   NADP + (R)-3-Hydroxybutanoyl-[acyl-carrier protein] <=> NADPH + H+ + Acetoacetyl-ACP  (cytosol)
   Genes: (peg.1052) or (peg.2186) or (peg.536)

8. CoA:apo-[acyl-carrier-protein] pantetheinephosphotransferase (rxn06023), EC 2.7.8.7
   CoA + apo-ACP <=> Adenosine 3-5-bisphosphate + ACP  (cytosol)
   Genes: peg.1067

9. malonyl-ACP:[acyl-carrier-protein] transferase (rxn05465), EC 2.3.1.0
   Malonyl-CoA + ACP <=> CoA + Malonyl-acyl-carrierprotein-  (cytosol)
   Genes: peg.1051

10. butyryl-[acyl-carrier protein]:malonyl-[acyl-carrier-protein] (rxn05346), EC 2.3.1.41
   H+ + Butyryl-ACP + Malonyl-acyl-carrierprotein- => CO2 + 3-Oxohexanoyl-[acp] + ACP  (cytosol)
   Genes: peg.1050 and peg.1054

11. (3R)-3-Hydroxyhexanoyl-[acyl-carrier-protein]:NADP+ oxidoreductase (rxn05337), EC 1.1.1.100
   NADP + D-3-Hydroxyhexanoyl-[acp] <=> NADPH + H+ + 3-Oxohexanoyl-[acp]  (cytosol)
   Genes: (peg.1052) or (peg.2186) or (peg.536)

12. Tetradecanoyl-[acyl-carrier protein]:malonyl-[acyl-carrier-protein] (rxn05344), EC 2.3.1.41
   H+ + Myristoyl-ACP + Malonyl-acyl-carrierprotein- => CO2 + 3-oxohexadecanoyl-acp + ACP  (cytosol)
   Genes: peg.1050 and peg.1054

13. (3R)-3-Hydroxypalmitoyl-[acyl-carrier-protein]:NADP+ oxidoreductase (rxn05336), EC 1.1.1.100
   NADP + R-3-hydroxypalmitoyl-acyl-carrierprotein- <=> NADPH + H+ + 3-oxohexadecanoyl-acp  (cytosol)
   Genes: (peg.1052) or (peg.2186) or (peg.536)

14. hexanoyl-[acyl-carrier protein]:malonyl-[acyl-carrier-protein] (rxn05350), EC 2.3.1.41
   H+ + Hexanoyl-ACP + Malonyl-acyl-carrierprotein- => CO2 + 3-oxooctanoyl-acp + ACP  (cytosol)
   Genes: peg.1050 and peg.1054

15. (3R)-3-Hydroxyoctanoyl-[acyl-carrier-protein]:NADP+ oxidoreductase (rxn05341), EC 1.1.1.100
   NADP + (R)-3-Hydroxyoctanoyl-[acyl-carrier protein] <=> NADPH + H+ + 3-oxooctanoyl-acp  (cytosol)
   Genes: (peg.1052) or (peg.2186) or (peg.536)

16. dodecanoyl-[acyl-carrier-protein]:malonyl-[acyl-carrier-protein] (rxn05345), EC 2.3.1.41
   H+ + Dodecanoyl-ACP + Malonyl-acyl-carrierprotein- => CO2 + 3-oxotetradecanoyl-acp + ACP  (cytosol)
   Genes: peg.1050 and peg.1054

17. (3R)-3-Hydroxytetradecanoyl-[acyl-carrier-protein]:NADP+ (rxn05342), EC 1.1.1.100
   NADP + HMA <=> NADPH + H+ + 3-oxotetradecanoyl-acp  (cytosol)
   Genes: (peg.1052) or (peg.2186) or (peg.536)

18. Octanoyl-[acyl-carrier protein]:malonyl-[acyl-carrier-protein] (rxn05343), EC 2.3.1.41
   H+ + Octanoyl-ACP + Malonyl-acyl-carrierprotein- => CO2 + 3-oxodecanoyl-acp + ACP  (cytosol)
   Genes: peg.1050 and peg.1054

19. (3R)-3-Hydroxydecanoyl-[acyl-carrier-protein]:NADP+ oxidoreductase (rxn05338), EC 1.1.1.100
   NADP + (R)-3-Hydroxydecanoyl-[acyl-carrier protein] <=> NADPH + H+ + 3-oxodecanoyl-acp  (cytosol)
   Genes: (peg.1052) or (peg.2186) or (peg.536)

20. Decanoyl-[acyl-carrier protein]:malonyl-CoA (rxn05327), EC 1.3.1.9
   NADH + H+ + (2E)-Decenoyl-[acp] => NAD + Decanoyl-ACP  (cytosol)
   Genes: peg.1172

21. (3R)-3-Hydroxybutanoyl-[acyl-carrier-protein] hydro-lyase (rxn05330), EC 2.3.1.85
   D-3-Hydroxyhexanoyl-[acp] <=> H2O + (2E)-Hexenoyl-[acp]  (cytosol)
   Genes: peg.1415

22. Hexanoyl-[acyl-carrier protein]:oxoacyl- and enoyl-reducing and (rxn05357), EC 1.3.1.10
   NADPH + H+ + (2E)-Hexenoyl-[acp] => NADP + Hexanoyl-ACP  (cytosol)
   Genes: peg.3745

23. Hexanoyl-[acyl-carrier protein]:malonyl-CoA (rxn05326), EC 1.3.1.9
   NADH + H+ + (2E)-Hexenoyl-[acp] => NAD + Hexanoyl-ACP  (cytosol)
   Genes: peg.1172

24. (3R)-3-Hydroxypalmitoyl-[acyl-carrier-protein] hydro-lyase (rxn05335), EC 2.3.1.85
   HMA <=> H2O + (2E)-Tetradecenoyl-[acp]  (cytosol)
   Genes: peg.1415

25. Tetradecanoyl-[acyl-carrier protein]:malonyl-CoA (rxn05323), EC 1.3.1.9
   NADH + H+ + (2E)-Tetradecenoyl-[acp] => NAD + Myristoyl-ACP  (cytosol)
   Genes: peg.1172

26. Tetradecanoyl-[acyl-carrier protein]:malonyl-CoA (rxn05351), EC 1.3.1.10
   NADPH + H+ + (2E)-Tetradecenoyl-[acp] => NADP + Myristoyl-ACP  (cytosol)
   Genes: peg.3745

27. (3R)-3-Hydroxybutanoyl-[acyl-carrier-protein] hydro-lyase (rxn05334), EC 2.3.1.85
   (R)-3-Hydroxyoctanoyl-[acyl-carrier protein] <=> H2O + (2E)-Octenoyl-[acp]  (cytosol)
   Genes: peg.1415

28. Octanoyl-[acyl-carrier protein]:malonyl-CoA (rxn05352), EC 1.3.1.10
   NADPH + H+ + (2E)-Octenoyl-[acp] => NADP + Octanoyl-ACP  (cytosol)
   Genes: peg.3745

29. Octanoyl-[acyl-carrier protein]:malonyl-CoA (rxn05325), EC 1.3.1.9
   NADH + H+ + (2E)-Octenoyl-[acp] => NAD + Octanoyl-ACP  (cytosol)
   Genes: peg.1172

30. (3R)-3-Hydroxypalmitoyl-[acyl-carrier-protein] hydro-lyase (rxn05332), EC 2.3.1.85
   R-3-hydroxypalmitoyl-acyl-carrierprotein- <=> H2O + (2E)-Hexadecenoyl-[acp]  (cytosol)
   Genes: peg.1415

31. Hexadecanoyl-[acyl-carrier protein]:malonyl-CoA (rxn05328), EC 1.3.1.9
   NADH + H+ + (2E)-Hexadecenoyl-[acp] => NAD + hexadecanoyl-acp  (cytosol)
   Genes: peg.1172

32. Hexadecanoyl-[acyl-carrier protein:malonyl-CoA (rxn05354), EC 1.3.1.10
   NADPH + H+ + (2E)-Hexadecenoyl-[acp] => NADP + hexadecanoyl-acp  (cytosol)
   Genes: peg.3745

33. (3R)-3-Hydroxybutanoyl-[acyl-carrier-protein] hydro-lyase (rxn05329), EC 4.2.1.58
   (R)-3-Hydroxybutanoyl-[acyl-carrier protein] <=> H2O + But-2-enoyl-[acyl-carrier protein]  (cytosol)
   Genes: peg.1415

34. Butyryl-[acyl-carrier protein]:malonyl-CoA (rxn05322), EC 1.3.1.9
   NADH + H+ + But-2-enoyl-[acyl-carrier protein] => NAD + Butyryl-ACP  (cytosol)
   Genes: peg.1172

35. Butyryl-[acyl-carrier protein]:malonyl-CoA (rxn05353), EC 1.3.1.10
   NADPH + H+ + But-2-enoyl-[acyl-carrier protein] => NADP + Butyryl-ACP  (cytosol)
   Genes: peg.3745

36. (3R)-3-Hydroxybutanoyl-[acyl-carrier-protein] hydro-lyase (rxn05331), EC 2.3.1.85
   D-3-Hydroxydodecanoyl-[acp] <=> H2O + (2E)-Dodecenoyl-[acp]  (cytosol)
   Genes: peg.1415

37. Dodecanoyl-[acyl-carrier protein]:malonyl-CoA (rxn05324), EC 1.3.1.9
   NADH + H+ + (2E)-Dodecenoyl-[acp] => NAD + Dodecanoyl-ACP  (cytosol)
   Genes: peg.1172

38. Dodecanoyl-[acyl-carrier protein]: malonyl-CoA (rxn05355), EC 1.3.1.10
   NADPH + H+ + (2E)-Dodecenoyl-[acp] => NADP + Dodecanoyl-ACP  (cytosol)
   Genes: peg.3745

39. Acetyl-CoA:carbon-dioxide ligase (ADP-forming) (rxn06673), EC 6.4.1.2
   Acetyl-CoA + Carboxybiotin-carboxyl-carrier protein <=> Malonyl-CoA + Holo-[carboxylase]  (cytosol)
   Genes: peg.1169 and peg.1980

40. biotin-carboxyl-carrier-protein:carbon-dioxide ligase (ADP-forming) (rxn06672), EC 6.3.4.14
   ATP + H2CO3 + Holo-[carboxylase] <=> ADP + Phosphate + H+ + Carboxybiotin-carboxyl-carrier protein  (cytosol)
   Genes: (peg.2786 and peg.2787 and peg.312) or (peg.312 and peg.4380)

Genes: peg.3745, peg.1172, peg.1415, peg.1052, peg.2186, peg.536, peg.1050, peg.1054, peg.1169, peg.1980, peg.1067, peg.2786, peg.2787, peg.312, peg.4380, peg.1051